GCA_001025215.1 (dienerlab/2026_strain_course): L-leucine degradation I
Organism: an organism or community that the file does not name
4 reactions and 3 genes.

- 2-Oxoglutarate + L-Leucine ⇌ L-Glutamate + 4MOP in the cytosol. L-Leucine:2-oxoglutarate aminotransferase (EC 2.6.1.42), encoded by AP012330_1_836. KEGG R01090; MetaNetX MNXR96229.
- 2-Oxoglutarate + L-Valine ⇌ L-Glutamate + 3-Methyl-2-oxobutanoate in the cytosol. L-Valine:2-oxoglutarate aminotransferase (EC 2.6.1.42), encoded by AP012330_1_836. KEGG R01214; MetaNetX MNXR96230.
- 2-Oxoglutarate + L-Isoleucine ⇌ L-Glutamate + 3MOP in the cytosol. L-Isoleucine:2-oxoglutarate aminotransferase (EC 2.6.1.42), encoded by AP012330_1_836. KEGG R02199; MetaNetX MNXR96228.
- ATP + H2CO3 + Dimethylacryloyl-CoA → Phosphate + H+ + ADP + 3-Methylglutaconyl-CoA in the cytosol. 3-Methylcrotonoyl-CoA:carbon-dioxide ligase (ADP-forming) (EC 6.4.1.4), encoded by AP012330_1_256 and AP012330_1_257. KEGG R04138; MetaNetX MNXR101411.

Genes: AP012330_1_836, AP012330_1_256, AP012330_1_257